One subsystem of PR_SR_Cellulose (itsamit/BovineGut), a genome-scale metabolic model of an organism or community that the file does not name: 6 reactions and 4 genes.
The model file names no subsystems; reactions are grouped by the subsystem or pathway that their identifiers have in BiGG, VMH, KEGG or MetaCyc, so a group may be only a fragment of its pathway.

- NAD + trans-2-Methyl-5-isopropylhexa-2,5-dienal + H2O ⇌ NADH + trans-2-Methyl-5-isopropylhexa-2,5-dienoic acid + 2 H+ in the c0sr. trans-2-Methyl-5-isopropylhexa-2,5-dienal dehydrogenase (EC 1.2.1.-), encoded by fig|6666666.1104745.peg.569.
- cis-2-Methyl-5-isopropylhexa-2,5-dienal + H2O + NAD ⇌ cis-2-Methyl-5-isopropylhexa-2,5-dienoic acid + NADH + 2 H+ in the c0sr. cis-2-Methyl-5-isopropylhexa-2,5-dienal dehydrogenase (EC 1.2.1.-), encoded by fig|6666666.1104745.peg.569.
- 4-Isopropenyl-2-oxy-cyclohexanecarboxyl-CoA + H2O ⇌ 3-Isopropenylpimelyl-CoA + H+ in the c0sr. rxn04238 (EC 3.7.1.-), encoded by fig|6666666.1104745.peg.1707.
- NAD + trans-2-Methyl-5-isopropylhexa-2,5-dienal + H2O ⇌ NADH + trans-2-Methyl-5-isopropylhexa-2,5-dienoic acid + 2 H+ in the c0pr. trans-2-Methyl-5-isopropylhexa-2,5-dienal dehydrogenase (EC 1.2.1.-), encoded by fig|6666666.670881.peg.47.
- cis-2-Methyl-5-isopropylhexa-2,5-dienal + H2O + NAD ⇌ cis-2-Methyl-5-isopropylhexa-2,5-dienoic acid + NADH + 2 H+ in the c0pr. cis-2-Methyl-5-isopropylhexa-2,5-dienal dehydrogenase (EC 1.2.1.-), encoded by fig|6666666.670881.peg.47.
- 4-Isopropenyl-2-oxy-cyclohexanecarboxyl-CoA + H2O ⇌ 3-Isopropenylpimelyl-CoA + H+ in the c0pr. rxn04238 (EC 3.7.1.-), encoded by fig|6666666.670881.peg.1149.

Subsystem: Limonene and pinene degradation